Glycerophospholipid metabolism in Lacticaseibacillus rhamnosus
Subsystem of 47715.587 (emmamglass/ProbioticsAndWomensHealth), a genome-scale metabolic model of Lacticaseibacillus rhamnosus. It holds 14 reactions and 15 genes.
The model file names no subsystems; reactions are grouped by the subsystem or pathway that their identifiers have in BiGG, VMH, KEGG or MetaCyc, so a group may be only a fragment of its pathway.
The model names genes by KEGG entries, such as tpar:AV541_04870. These are probably homologs, not this organism's own genes.

1. Phsophatidyl-L-serine carboxy-lyase, EC 4.1.1.65
   ps_BS + H+ <-> Phosphatidylethanolamine + CO2  (cytosol)
   Genes: tpar:AV541_04870

2. Phosphatidylethanolamine phosphatidohydrolase, EC 3.1.4.4
   H2O + Phosphatidylethanolamine <-> H+ + Aminoethanol + 1,2-diacyl-sn-glycerol 3-phosphate  (cytosol)
   Genes: nja:NSJP_1157

3. Phosphatidylcholine phosphatidohydrolase, EC 3.1.4.4
   Lecithin + H2O <-> H+ + Choline + 1,2-diacyl-sn-glycerol 3-phosphate  (cytosol)
   Genes: nja:NSJP_1157

4. CTP:phosphatidate cytidyltransferase, EC 2.7.7.41
   CTP + 1,2-diacyl-sn-glycerol 3-phosphate <-> PPi + CDP-diacylglycerol  (cytosol)
   Genes: lrh:LGG_01620

5. CDPdiacylglycerol:sn-glycerol-3-phosphate 3-phosphatidyltransferase, EC 2.7.8.5
   CDP-diacylglycerol + Glycerol-3-phosphate <-> CMP + H+ + Phosphatidylglycerophosphate  (cytosol)
   Genes: lra:LRHK_914

6. Phosphatidylglycerophosphate phosphohydrolase, EC 3.1.3.27
   Phosphatidylglycerophosphate + H2O <-> Phosphatidylglycerol + Phosphate  (cytosol)
   Genes: bpu:BPUM_2891 or pit:PIN17_A0288

7. Cdp-Diacylglycerol:Phosphatidylglycerol 3-Phosphatidyltransferase, EC 2.7.8.-
   CDP-diacylglycerol + Phosphatidylglycerol <-> Cardiolipin + CMP + H+  (cytosol)
   Genes: frp:AX769_01730

8. cardiolipin synthase, EC 2.7.8.-
   2 Phosphatidylglycerol <-> Glycerol + Cardiolipin  (cytosol)
   Genes: eao:BD94_1276 or lrl:LC705_01485 or lrl:LC705_01291

9. Glycerophosphodiester phosphodiesterase (Glycerophosphoethanolamine), EC 3.1.4.2, 3.1.4.46
   Glycerophosphoethanolamine + H2O -> Aminoethanol + H+ + Glycerol-3-phosphate  (cytosol)
   Genes: lro:LOCK900_1733 or lro:LOCK900_2756 or lrh:LGG_00799

10. Glycerol-3-Phosphate Oxidase, EC 1.1.3.21
   O2 + Glycerol-3-phosphate -> H2O2 + Glycerone-phosphate  (cytosol)
   Genes: lro:LOCK900_0586

11. 1.1.1.8-RXN, EC 1.1.1.94
   NAD + Glycerol-3-phosphate <-> NADH + H+ + Glycerone-phosphate  (cytosol)
   Genes: lrh:LGG_00919

12. Glycerol-3-Phosphate Dehydrogenase (Nad(P)+)-(Nadp), EC 1.1.1.94
   NADP + Glycerol-3-phosphate <-> NADPH + H+ + Glycerone-phosphate  (cytosol)
   Genes: lrh:LGG_00919

13. CTP:sn-glycerol-3-phosphate cytidylyltransferase, EC 2.7.7.39
   CTP + Glycerol-3-phosphate <-> CDPglycerol + PPi  (cytosol)

14. Sn-Glycero-3-Phosphocholine Glycerophosphohydrolase, EC 3.1.4.2, 3.1.4.46
   Glycerophosphocholine + H2O -> Choline + H+ + Glycerol-3-phosphate  (cytosol)
   Genes: lro:LOCK900_1733 or lro:LOCK900_2756 or lrh:LGG_00799